Thiamine metabolism in Limosilactobacillus fermentum
Subsystem of Lactobacillus fermentum strain 222 (Tjmoutinho/Lactobacillus), a genome-scale metabolic model of Limosilactobacillus fermentum. It holds 8 reactions and 10 genes.
The model file names no subsystems; reactions are grouped by the subsystem or pathway that their identifiers have in BiGG, VMH, KEGG or MetaCyc, so a group may be only a fragment of its pathway.

1. ATP:thiamine diphosphotransferase (rxn00440_c), EC 2.7.6.2
   ATP + Thiamin ⇌ AMP + TPP + H+  (cytosol)
   Genes: 1613__SBML_DOT$SBML_DOT__peg_._172

2. ATP:thiamin-phosphate phosphotransferase (rxn00438_c), EC 2.7.4.16
   ATP + H+ + Thiamine phosphate ⇌ ADP + TPP  (cytosol)
   Genes: 1613__SBML_DOT$SBML_DOT__peg_._876

3. Thiamin hydrolase (rxn01537_c), EC 3.5.99.2
   H2O + Thiamin → H+ + Toxopyrimidine + 4-Methyl-5--2-hydroxyethyl-thiazole  (cytosol)
   Genes: 1613__SBML_DOT$SBML_DOT__peg_._1613

4. ATP:4-amino-5-hydroxymethyl-2-methylpyrimidine 5-phosphotransferase (rxn02484_c), EC 2.7.1.49
   ATP + Toxopyrimidine ⇌ ADP + H+ + 4-Amino-5-phosphomethyl-2-methylpyrimidine  (cytosol)
   Genes: 1613__SBML_DOT$SBML_DOT__peg_._1692 or 1613__SBML_DOT$SBML_DOT__peg_._1694

5. ATP:4-amino-2-methyl-5-phosphomethylpyrimidine phosphotransferase (rxn03108_c), EC 2.7.4.7
   ATP + H+ + 4-Amino-5-phosphomethyl-2-methylpyrimidine ⇌ ADP + 4-Amino-2-methyl-5-diphosphomethylpyrimidine  (cytosol)
   Genes: 1613__SBML_DOT$SBML_DOT__peg_._1692 or 1613__SBML_DOT$SBML_DOT__peg_._1694

6. 2-methyl-4-amino-5-hydroxymethylpyrimidine-diphosphate:4-methyl-5-(2-phosphoethyl)-thiazole 2-methyl-4-aminopyridine-5-methenyltransferase (rxn02305_c), EC 2.5.1.3
   4-Methyl-5--2-phosphoethyl-thiazole + 4-Amino-2-methyl-5-diphosphomethylpyrimidine ⇌ PPi + Thiamine phosphate  (cytosol)
   Genes: 1613__SBML_DOT$SBML_DOT__peg_._1693

7. ATP:4-methyl-5-(2-hydroxyethyl)-thiazole 2-phosphotransferase (rxn03075_c), EC 2.7.1.50
   ATP + 4-Methyl-5--2-hydroxyethyl-thiazole ⇌ ADP + H+ + 4-Methyl-5--2-phosphoethyl-thiazole  (cytosol)
   Genes: 1613__SBML_DOT$SBML_DOT__peg_._1695

8. 1-Deoxy-D-xylulose-5-phosphate pyruvate-lyase (carboxylating) (rxn03909_c), EC 2.2.1.7
   Pyruvate + H+ + Glyceraldehyde3-phosphate → CO2 + 1-deoxy-D-xylulose5-phosphate  (cytosol)
   Genes: 1613__SBML_DOT$SBML_DOT__peg_._817 or 1613__SBML_DOT$SBML_DOT__peg_._818 or 1613__SBML_DOT$SBML_DOT__peg_._938